One subsystem of Path2Models BMID000000141235, a genome-scale metabolic model of Trichodesmium erythraeum (strain IMS101): 25 reactions and 22 genes.
The model assigns no subsystems; reactions are grouped by the KEGG pathway of their KEGG reaction, so a group may be only a fragment of its pathway. Arrows are two-way because the pipeline did not curate directions.

reaction | equation | compartment | EC | gene rule | PMID
oxalosuccinate carboxy-lyase (2-oxoglutarate-forming) | H(+) + oxalatosuccinate(3-) ⇌ CO(2) + 2-oxoglutarate | intracellular | 1.1.1.41, 1.1.1.42, 4.1.1.- | Tery_0071 or MetaCyc_GJDR_71_MONOMER | -
Isocitrate:NAD+ oxidoreductase (decarboxylating) | NAD(+) + isocitrate(3-) ⇌ NADH(2-) + CO(2) + 2-oxoglutarate | intracellular | 1.1.1.286, 1.1.1.41 | Tery_0071 | -
2-oxoglutarate:ferredoxin oxidoreductase (decarboxylating) | 2 H(+) + CO(2) + 2 reduced ferredoxin + succinyl-CoA(5-) ⇌ CoA + 2 oxidized ferredoxin + 2-oxoglutarate | intracellular | 1.2.7.3 | Tery_3171 | -
R00621 | 2 H(+) + 2-oxoglutarate + Thiamine diphosphate ⇌ CO(2) + 3-Carboxy-1-hydroxypropyl-ThPP | intracellular | 1.2.4.2 | Tery_3171 | -
R03316 | [Dihydrolipoyllysine-residue succinyltransferase] S-succinyldihydrolipoyllysine + Thiamine diphosphate ⇌ 3-Carboxy-1-hydroxypropyl-ThPP + Enzyme N6-(lipoyl)lysine | intracellular | 1.2.4.2 | Tery_3171 | -
R03270 | H(+) + [Dihydrolipoyllysine-residue acetyltransferase] S-acetyldihydrolipoyllysine + Thiamine diphosphate ⇌ 2-Hydroxyethyl-ThPP + Enzyme N6-(lipoyl)lysine | intracellular | 1.2.4.1 | Tery_5066 or Tery_5078 or Tery_1831 or Tery_3171 | -
pyruvate:thiamin diphosphate acetaldehydetransferase (decarboxylating) | H(+) + H(+) + pyruvate + Thiamine diphosphate ⇌ CO(2) + 2-Hydroxyethyl-ThPP | intracellular | 1.2.4.1, 2.2.1.6, 4.1.1.1 | Tery_5066 or Tery_5078 or Tery_1850 or Tery_1928 or Tery_2843 or Tery_1831 or Tery_3171 or MetaCyc_GJDR_5114_MONOMER | -
pyruvate:ferredoxin 2-oxidoreductase (CoA-acetylating) | H(+) + CO(2) + reduced ferredoxin + acetyl-CoA(4-) ⇌ CoA + oxidized ferredoxin + pyruvate | intracellular | 1.2.7.-, 1.2.7.1 | Tery_1831 or Tery_3171 or Tery_5066 or Tery_5078 | -
ATP:oxaloacetate carboxy-lyase (transphosphorylating;phosphoenolpyruvate-forming) | CO(2) + ADP + phosphoenolpyruvate ⇌ ATP + oxaloacetate | intracellular | 4.1.1.49 | Tery_0836 | -
acetyl-CoA:oxaloacetate C-acetyltransferase (thioester-hydrolysing) | H2O + acetyl-CoA(4-) + oxaloacetate ⇌ H(+) + CoA + citrate | intracellular | 2.3.3.1, 2.3.3.3, 4.1.3.7 | Tery_1580 or MetaCyc_GJDR_1589_MONOMER | -
citrate hydro-lyase (cis-aconitate-forming) | H2O + cis-aconitate(3-) ⇌ citrate | intracellular | 4.2.1.3, 4.2.1.4 | Tery_0664 or MetaCyc_GJDR_670_MONOMER | -
acetyl-CoA:oxaloacetate C-acetyltransferase [(pro-S)-carboxymethyl-forming, ADP-phosphorylating] | CoA + citrate + ATP ⇌ acetyl-CoA(4-) + oxaloacetate + ADP + phosphate | intracellular | 2.3.3.8, 4.1.3.6 | Tery_1580 | -
acetyl-CoA:enzyme N6-(dihydrolipoyl)lysine S-acetyltransferase | dihydrolipoylprotein + acetyl-CoA(4-) ⇌ CoA + [Dihydrolipoyllysine-residue acetyltransferase] S-acetyldihydrolipoyllysine | intracellular | 2.3.1.12 | Tery_1831 or Tery_3171 or Tery_5066 or Tery_5078 | -
GTP:oxaloacetate carboxy-lyase (adding GTP;phosphoenolpyruvate-forming) | H(+) + oxaloacetate + GTP ⇌ CO(2) + GDP(2-) + phosphoenolpyruvate | intracellular | 4.1.1.32 | Tery_0836 | -
ITP:oxaloacetate carboxy-lyase (adding ITP; phosphoenolpyruvate-forming) | H(+) + CO(2) + phosphoenolpyruvate + IDP ⇌ ITP(3-) + oxaloacetate | intracellular | 4.1.1.32, 4.1.1.49 | Tery_0836 | -
Succinate:CoA ligase (IDP-forming) | H(+) + phosphate + IDP + succinyl-CoA(5-) ⇌ CoA + succinate(2-) + ITP(3-) | intracellular | 6.2.1.4 | Tery_2750 or Tery_2751 | -
Succinate:CoA ligase (ADP-forming) | ADP + phosphate + succinyl-CoA(5-) ⇌ CoA + succinate(2-) + ATP | intracellular | 6.2.1.4, 6.2.1.5 | Tery_2750 or Tery_2751 | -
Succinate:CoA ligase (GDP-forming) | H(+) + CoA + succinate(2-) + GTP ⇌ GDP(2-) + phosphate + succinyl-CoA(5-) | intracellular | 6.2.1.4 | Tery_2750 or Tery_2751 | -
succinyl-CoA:enzyme N6-(dihydrolipoyl)lysine S-succinyltransferase | dihydrolipoylprotein + succinyl-CoA(5-) ⇌ CoA + [Dihydrolipoyllysine-residue succinyltransferase] S-succinyldihydrolipoyllysine | intracellular | 2.3.1.61 | Tery_3171 | -
Succinate:ubiquinone oxidoreductase | succinate(2-) + Ubiquinone ⇌ Ubiquinol + fumarate(2-) | intracellular | 1.3.5.1 | Tery_0453 or Tery_2474 or Tery_3726 | -
(S)-malate hydro-lyase (fumarate-forming) | H2O + fumarate(2-) ⇌ (S)-malate | intracellular | 4.2.1.2 | Tery_1328 or MetaCyc_GJDR_1336_MONOMER | -
(S)-malate:NAD+ oxidoreductase | H(+) + NADH(2-) + oxaloacetate ⇌ NAD(+) + (S)-malate | intracellular | 1.1.1.299, 1.1.1.37, 1.1.1.38 | - | -
enzyme N6-(dihydrolipoyl)lysine:NAD+ oxidoreductase | H(+) + NADH(2-) + Enzyme N6-(lipoyl)lysine ⇌ dihydrolipoylprotein + NAD(+) | intracellular | 1.8.1.4 | Tery_3171 or Tery_1831 or Tery_5066 or Tery_5078 | -
Isocitrate:NADP+ oxidoreductase | H(+) + oxalatosuccinate(3-) + NADPH ⇌ NADP(+) + isocitrate(3-) | intracellular | 1.1.1.42 | Tery_0071 | -
isocitrate hydro-lyase (cis-aconitate-forming) | H2O + cis-aconitate(3-) ⇌ isocitrate(3-) | intracellular | 4.2.1.3 | Tery_0664 | -

Genes: Tery_5066, Tery_5078, Tery_1850, Tery_1928, Tery_2843, Tery_1831, Tery_3171, MetaCyc_GJDR_5114_MONOMER, Tery_2750, Tery_2751, Tery_0071, MetaCyc_GJDR_71_MONOMER, Tery_1328, MetaCyc_GJDR_1336_MONOMER, Tery_0664, MetaCyc_GJDR_670_MONOMER, Tery_1580, MetaCyc_GJDR_1589_MONOMER, Tery_0836, Tery_0453, Tery_2474, Tery_3726

Subsystem: Citrate cycle (TCA cycle)